ethanol degradation II in an organism or community that the file does not name
Subsystem of SRR22360830_bin.22 (ParkinsonLab/Chicken_microbiome), a genome-scale metabolic model of an organism or community that the file does not name. It holds 17 reactions and 2 genes.
The model file names no subsystems; reactions are grouped by the subsystem or pathway that their identifiers have in BiGG, VMH, KEGG or MetaCyc, so a group may be only a fragment of its pathway.

1. Ethanol:NAD+ oxidoreductase, EC 1.1.1.1
   NAD + Ethanol <-> H+ + NADH + Acetaldehyde  (cytosol)
   Genes: k141_3613_2393_1254

2. Glycerol:NAD+ oxidoreductase, EC 1.1.1.1
   NAD + Glycerol <-> H+ + NADH + D-Glyceraldehyde  (cytosol)
   Genes: k141_3613_2393_1254

3. Retinol:NAD+ oxidoreductase, EC 1.1.1.1
   NAD + Retinol <-> H+ + NADH + Retinal  (cytosol)
   Genes: k141_3613_2393_1254

4. Propane-1,3-diol:NAD+ 1-oxidoreductase, EC 1.1.1.202
   H+ + NADH + Propanal <-> NAD + Optal  (cytosol)
   Genes: k141_3613_2396_1254

5. Phenylethylalcohol:NAD+ oxidoreductase, EC 1.1.1.1
   NAD + 2-phenylethanol <-> H+ + NADH + alpha-Tolualdehyde  (cytosol)
   Genes: k141_3613_2393_1254

6. 4-Hydroxyphenylethanol:NAD+ oxidoreductase, EC 1.1.1.1
   NAD + Tyrosol <-> H+ + NADH + 4-Hydroxyphenylacetaldehyde  (cytosol)
   Genes: k141_3613_2393_1254

7. rxn03282, EC 1.1.1.1
   NAD + 5beta-Cholestane-3alpha,7alpha,26-triol <-> H+ + NADH + 3alpha,7alpha-Dihydroxy-5beta-cholestan-26-al  (cytosol)
   Genes: k141_3613_2393_1254

8. 3,4-Dihydroxyphenylethyleneglycol:NAD+ oxidoreductase, EC 1.1.1.1
   NAD + 3,4-Dihydroxyphenylethyleneglycol <-> H+ + NADH + 3,4-Dihydroxymandelaldehyde  (cytosol)
   Genes: k141_3613_2393_1254

9. 3-Methylbutanol:NAD(P) oxidoreductase, EC 1.1.1.1
   NAD + Isoamyl alcohol <-> H+ + NADH + 3-Methylbutanal  (cytosol)
   Genes: k141_3613_2393_1254

10. 1-hydroxymethylnaphthalene:NAD+ oxidoreductase, EC 1.1.1.1
   NAD + 1-Naphthalenemethanol <-> H+ + NADH + 1-Naphthaldehyde  (cytosol)
   Genes: k141_3613_2393_1254

11. (2-naphthyl)methanol:NAD+ oxidoreductase, EC 1.1.1.1
   NAD + (2-Naphthyl)methanol <-> H+ + NADH + 2-Naphthaldehyde  (cytosol)
   Genes: k141_3613_2393_1254

12. Trichloroethanol:NAD+ oxidoreductase, EC 1.1.1.1
   H+ + NADH + Chloral hydrate -> H2O + NAD + Trichloroethanol  (cytosol)
   Genes: k141_3613_2393_1254

13. alcophosphamide:NAD+ oxidoreductase, EC 1.1.1.1
   H+ + NADH + Aldophosphamide <-> NAD + Alcophosphamide  (cytosol)
   Genes: k141_3613_2393_1254

14. 2-phenyl-1,3-propanediol monocarbamate:NAD+ oxidoreductase, EC 1.1.1.1
   NAD + 2-Phenyl-1,3-propanediol monocarbamate <-> H+ + NADH + 3-Carbamoyl-2-phenylpropionaldehyde  (cytosol)
   Genes: k141_3613_2393_1254

15. 4-hydroxy-5-phenyltetrahydro-1,3-oxazin-2-one:NAD+ oxidoreductase, EC 1.1.1.1
   NAD + 4-Hydroxy-5-phenyltetrahydro-1,3-oxazin-2-one <-> H+ + NADH + 5-Phenyl-1,3-oxazinane-2,4-dione  (cytosol)
   Genes: k141_3613_2393_1254

16. trans-3-Chloro-2-propene-1-ol:NAD+ oxidoreductase, EC 1.1.1.1
   NAD + trans-3-Chloro-2-propene-1-ol <-> H+ + NADH + 3-Chloroallyl aldehyde  (cytosol)
   Genes: k141_3613_2393_1254

17. cis-3-Chloro-2-propene-1-ol:NAD+ oxidoreductase, EC 1.1.1.1
   NAD + cis-3-Chloro-2-propene-1-ol <-> H+ + NADH + cis-3-Chloroallyl aldehyde  (cytosol)
   Genes: k141_3613_2393_1254

Genes: k141_3613_2393_1254, k141_3613_2396_1254